One subsystem of SRR9222439.asm1 (Gibbons-Lab/2021_microbiome_course_data), a genome-scale metabolic model of an organism or community that the file does not name: 9 reactions and 2 genes.
The model file names no subsystems; reactions are grouped by the subsystem or pathway that their identifiers have in BiGG, VMH, KEGG or MetaCyc, so a group may be only a fragment of its pathway.

reaction | equation | compartment | EC | gene rule | PMID
TNT nitroreductase 4 Hydroxylamino 2 6 dinitrotoluene | H+ + 2 NADH + 2 4 6 Trinitrotoluene -> 4 Hydroxylamino 2 6 dinitrotoluene + H2O + 2 NAD+ | cytosol | - | - | -
2 4 6 dinitrotoluene meisenheimer dihydrideTNT derived hydroxylamines condensation | 4 Hydroxylamino 2 6 dinitrotoluene + 2 4 6 trinitrotoluene Meisenheimer dihydride complex -> N N bis 3 5 dinitrotolyl amine + H2O + Nitrite | cytosol | - | none (spontaneous) | -
N N bis 3 5 dinitrotolyl  amine extrusion pump | N N bis 3 5 dinitrotolyl amine [cytosol] + H+ [periplasm] -> N N bis 3 5 dinitrotolyl amine [extracellular space] + H+ [cytosol] | several | - | k141_38_120 and k141_38_121 | -
TNT nitroreductase 2 Hydroxylamino 4 6 dinitrotoluene | H+ + 2 NADPH + 2 4 6 Trinitrotoluene -> 2 Hydroxylamino 4 6 dinitrotoluene + H2O + 2 NADP+ | cytosol | - | - | -
2 4 6 dinitrotoluene meisenheimer dihydrideTNT derived hydroxylamines condensation | 2 Hydroxylamino 4 6 dinitrotoluene + 2 4 6 trinitrotoluene Meisenheimer dihydride complex -> N 2 methyl 3 5 dinitrophenyl 4 methyl 3 5 dinitroaniline + H2O + Nitrite | cytosol | - | none (spontaneous) | -
N  2 methyl 3 5 dinitrophenyl  4 methyl 3 5 dinitroaniline extrusion pump | N 2 methyl 3 5 dinitrophenyl 4 methyl 3 5 dinitroaniline [cytosol] + H+ [periplasm] -> N 2 methyl 3 5 dinitrophenyl 4 methyl 3 5 dinitroaniline [extracellular space] + H+ [cytosol] | several | - | k141_38_120 and k141_38_121 | -
TNT nitroreductase Meisenheimer monohydride complex forming | H+ + NADPH + 2 2 4 6 Trinitrotoluene -> NADP+ + 2 2 4 6 Trinitrotoluene Meisenheimer monohydride complex | cytosol | - | - | -
TNT nitroreductase Meisenheimer dihydride complex forming | H+ + NADPH + 2 2 4 6 Trinitrotoluene Meisenheimer monohydride complex -> NADP+ + 2 2 4 6 trinitrotoluene Meisenheimer dihydride complex | cytosol | - | - | -
2 4 6 trinitrotoluene extrusion pump | H+ [periplasm] + 2 4 6 Trinitrotoluene [cytosol] -> H+ [cytosol] + 2 4 6 Trinitrotoluene [extracellular space] | several | - | k141_38_120 and k141_38_121 | -

Subsystem: Xenobiotic tolerance